Pathway: Microbial metabolism in diverse environments - Ruegeria pomeroyi (part 1 of 2)
KEGG pathway sil01120
Organism: Ruegeria pomeroyi (Prokaryotes > Bacteria > Alphaproteobacteria > Ruegeria)
Genes are placed on KEGG's reference pathway by orthology. The organism may not use every step.
Class: Pathway map

Ethylmalonyl pathway (module M00373, complete in this genome)
1. Acetyl-CoA <=> Acetoacetyl-CoA. 2 Acetyl-CoA <=> CoA + Acetoacetyl-CoA (R00238, EC 2.3.1.16, 2.3.1.9). Catalysed by acetyl-CoA C-acetyltransferase: bktB (SPO0142), phbA (SPO0326), SPO0773, SPO1013, SPO2918, SPO3408, SPOA0425.
2. Acetoacetyl-CoA <=> (R)-3-Hydroxybutanoyl-CoA. (R)-3-Hydroxybutanoyl-CoA + NADP+ <=> Acetoacetyl-CoA + NADPH + H+ (R01977, EC 1.1.1.36). Catalysed by acetoacetyl-CoA reductase: phbB (SPO0325).
3. (R)-3-Hydroxybutanoyl-CoA <=> Crotonoyl-CoA. (R)-3-Hydroxybutanoyl-CoA <=> Crotonoyl-CoA + H2O (R03027, EC 4.2.1.55). Catalysed by 3-hydroxybutyryl-CoA dehydratase: SPO3152.
4. Crotonoyl-CoA <=> (2S)-Ethylmalonyl-CoA. (2S)-Ethylmalonyl-CoA + NADP+ <=> Crotonoyl-CoA + CO2 + NADPH + H+ (R09291, EC 1.3.1.85). Catalysed by crotonyl-CoA carboxylase/reductase: ccrA (SPO0370).
5. (2S)-Ethylmalonyl-CoA <=> (2R)-Ethylmalonyl-CoA (R09979, EC 5.1.99.1). Catalysed by methylmalonyl-CoA/ethylmalonyl-CoA epimerase: SPO0932.
6. (2R)-Ethylmalonyl-CoA <=> (2S)-Methylsuccinyl-CoA (R09292, EC 5.4.99.63). Catalysed by ethylmalonyl-CoA mutase: SPO0368.
7. (2S)-Methylsuccinyl-CoA <=> 2-Methylfumaryl-CoA. (2S)-Methylsuccinyl-CoA + Electron-transferring flavoprotein <=> 2-Methylfumaryl-CoA + Reduced electron-transferring flavoprotein (R09293, EC 1.3.8.12). Catalysed by (2S)-methylsuccinyl-CoA dehydrogenase: SPO0693.
8. 2-Methylfumaryl-CoA <=> L-erythro-3-Methylmalyl-CoA. L-erythro-3-Methylmalyl-CoA <=> 2-Methylfumaryl-CoA + H2O (R05076, EC 4.2.1.148). Catalysed by 2-methylfumaryl-CoA hydratase: SPO0355.
9. L-erythro-3-Methylmalyl-CoA <=> Propanoyl-CoA + Glyoxylate. Propanoyl-CoA + Glyoxylate <=> L-erythro-3-Methylmalyl-CoA (R00934, EC 4.1.3.24). Catalysed by malyl-CoA/(S)-citramalyl-CoA lyase: SPO1565, mclA (SPO3608).
10. Glyoxylate <=> L-Malyl-CoA. L-Malyl-CoA <=> Acetyl-CoA + Glyoxylate (R00473, EC 4.1.3.24). Catalysed by malyl-CoA/(S)-citramalyl-CoA lyase: SPO1565, mclA.
11. L-Malyl-CoA <=> (S)-Malate. L-Malyl-CoA + H2O <=> (S)-Malate + CoA (R10612, EC 3.1.2.30). Catalysed by (3S)-malyl-CoA thioesterase: citE (SPO0352).
12. From the product of step 9: Propanoyl-CoA <=> (S)-Methylmalonyl-CoA. ATP + Propanoyl-CoA + HCO3- <=> ADP + Orthophosphate + (S)-Methylmalonyl-CoA (R01859, EC 6.4.1.3). Catalysed by propionyl-CoA carboxylase alpha subunit: pccA (SPO1101); propionyl-CoA carboxylase beta subunit: pccB (SPO1094).
13. (S)-Methylmalonyl-CoA <=> (R)-Methylmalonyl-CoA. (R)-Methylmalonyl-CoA <=> (S)-Methylmalonyl-CoA (R02765, EC 5.1.99.1). Catalysed by methylmalonyl-CoA/ethylmalonyl-CoA epimerase: SPO0932.
14. (R)-Methylmalonyl-CoA <=> Succinyl-CoA (R00833, EC 5.4.99.2). Catalysed by methylmalonyl-CoA mutase: SPO1105.

Pentose phosphate pathway, non-oxidative phase, fructose-6P => ribose-5P (module M00007, complete in this genome)
1. D-Fructose 6-phosphate + D-Glyceraldehyde 3-phosphate <=> D-Erythrose 4-phosphate + D-Xylulose 5-phosphate (R01067, EC 2.2.1.1). Catalysed by transketolase: tkt (SPO1865).
2. D-Erythrose 4-phosphate + D-Fructose 6-phosphate <=> Sedoheptulose 7-phosphate + D-Glyceraldehyde 3-phosphate. Sedoheptulose 7-phosphate + D-Glyceraldehyde 3-phosphate <=> D-Erythrose 4-phosphate + D-Fructose 6-phosphate (R08575, EC 2.2.1.2). Catalysed by transaldolase: fsaB (SPO3128).
3. Sedoheptulose 7-phosphate + D-Glyceraldehyde 3-phosphate <=> D-Ribose 5-phosphate + D-Xylulose 5-phosphate (R01641, EC 2.2.1.1). Catalysed by transketolase: tkt.
4. D-Xylulose 5-phosphate <=> D-Ribulose 5-phosphate. D-Ribulose 5-phosphate <=> D-Xylulose 5-phosphate (R01529, EC 5.1.3.1). Catalysed by ribulose-phosphate 3-epimerase: rpe (SPO0779).
5. D-Ribulose 5-phosphate <=> D-Ribose 5-phosphate. D-Ribose 5-phosphate <=> D-Ribulose 5-phosphate (R01056, EC 5.3.1.6). Catalysed by ribose 5-phosphate isomerase A: rpiA (SPO1327); ribose 5-phosphate isomerase B: rpiB (SPO3180).

Entner-Doudoroff pathway, glucose-6P => glyceraldehyde-3P + pyruvate (module M00008, complete in this genome)
1. beta-D-Glucose 6-phosphate <=> D-Glucono-1,5-lactone 6-phosphate. beta-D-Glucose 6-phosphate + NADP+ <=> D-Glucono-1,5-lactone 6-phosphate + NADPH + H+ (R02736, EC 1.1.1.363, 1.1.1.49). Catalysed by glucose-6-phosphate 1-dehydrogenase: zwf-1 (SPO2048), zwf-2 (SPO3033).
2. D-Glucono-1,5-lactone 6-phosphate <=> 6-Phospho-D-gluconate. D-Glucono-1,5-lactone 6-phosphate + H2O <=> 6-Phospho-D-gluconate (R02035, EC 3.1.1.31). Catalysed by 6-phosphogluconolactonase: pgl (SPO2047).
3. 6-Phospho-D-gluconate <=> 2-Dehydro-3-deoxy-6-phospho-D-gluconate. 6-Phospho-D-gluconate <=> 2-Dehydro-3-deoxy-6-phospho-D-gluconate + H2O (R02036, EC 4.2.1.12). Catalysed by phosphogluconate dehydratase: edd (SPO3032).
4. 2-Dehydro-3-deoxy-6-phospho-D-gluconate <=> D-Glyceraldehyde 3-phosphate + Pyruvate (R05605, EC 4.1.2.14). Catalysed by 2-dehydro-3-deoxyphosphogluconate aldolase / (4S)-4-hydroxy-2-oxoglutarate aldolase: eda-1 (SPO3031), eda-2 (SPOA0330).

Ectoine degradation, ectoine => aspartate (module M00919, complete in this genome)
1. Ectoine <=> N(alpha)-Acetyl-L-2,4-diaminobutyrate. Ectoine + H2O <=> N(alpha)-Acetyl-L-2,4-diaminobutyrate (R09800, EC 3.5.4.44). Catalysed by ectoine hydrolase: doeA (SPO1140).
2. N(alpha)-Acetyl-L-2,4-diaminobutyrate <=> L-2,4-Diaminobutanoate. N(alpha)-Acetyl-L-2,4-diaminobutyrate + H2O <=> L-2,4-Diaminobutanoate + Acetate (R09801, EC 3.5.1.125). Catalysed by N2-acetyl-L-2,4-diaminobutanoate deacetylase: doeB (SPO1139).
3. L-2,4-Diaminobutanoate <=> L-Aspartate 4-semialdehyde. L-Glutamate + L-Aspartate 4-semialdehyde <=> 2-Oxoglutarate + L-2,4-Diaminobutanoate (R06977, EC 2.6.1.76). Catalysed by L-2,4-diaminobutyrate transaminase: doeD (SPO1136).
4. L-Aspartate 4-semialdehyde <=> L-Aspartate. L-Aspartate 4-semialdehyde + NAD+ + H2O <=> L-Aspartate + NADH + H+ (R09805, EC 1.2.1.-). Catalysed by aspartate-semialdehyde dehydrogenase: doeC (SPO1137).

Dimethylsulfoniopropionate (DMSP) degradation, demethylation pathway, DMSP => methanethiol (module M00990, complete in this genome)
1. S,S-Dimethyl-beta-propiothetin <=> 3-(Methylthio)propanoate. S,S-Dimethyl-beta-propiothetin + Tetrahydrofolate <=> 3-(Methylthio)propanoate + 5-Methyltetrahydrofolate (R10333, EC 2.1.1.269). Catalysed by dimethylsulfoniopropionate demethylase: dmdA (SPO1913).
2. 3-(Methylthio)propanoate <=> 3-(Methylthio)propanoyl-CoA. ATP + 3-(Methylthio)propanoate + CoA <=> AMP + Diphosphate + 3-(Methylthio)propanoyl-CoA (R10820, EC 6.2.1.44). Catalysed by 3-(methylthio)propionyl---CoA ligase: SPO0677, dmdB (SPO2045).
3. 3-(Methylthio)propanoyl-CoA <=> 3-(Methylthio)acryloyl-CoA. 3-(Methylthio)propanoyl-CoA + Acceptor <=> 3-(Methylthio)acryloyl-CoA + Reduced acceptor (R11130, EC 1.3.99.41). Catalysed by 3-(methylsulfanyl)propanoyl-CoA dehydrogenase: SPO0298, SPO2915, dmdC (SPO3804).
4. 3-(Methylthio)acryloyl-CoA <=> Methanethiol + Acetaldehyde. 3-(Methylthio)acryloyl-CoA + 2 H2O <=> Acetaldehyde + Methanethiol + CoA + CO2 (R10936, EC 4.2.1.155). Catalysed by (methylthio)acryloyl-CoA hydratase: dmdD (SPO3805).

Phosphate acetyltransferase-acetate kinase pathway, acetyl-CoA => acetate (module M00579, complete in this genome)
1. Acetyl-CoA <=> Acetyl phosphate. Acetyl-CoA + Orthophosphate <=> CoA + Acetyl phosphate (R00230, EC 2.3.1.8). Catalysed by phosphate acetyltransferase: SPO0115, pta (SPO3560).
2. Acetyl phosphate <=> Acetate. ATP + Acetate <=> ADP + Acetyl phosphate (R00315, EC 2.7.2.1). Catalysed by acetate kinase: ackA (SPO0116).

CAM (Crassulacean acid metabolism), dark (module M00168, complete in this genome)
1. Phosphoenolpyruvate + CO2 <=> Oxaloacetate. Orthophosphate + Oxaloacetate <=> H2O + Phosphoenolpyruvate + CO2 (R00345, EC 4.1.1.31). Catalysed by phosphoenolpyruvate carboxylase: ppc (SPO1571).
2. Oxaloacetate <=> (S)-Malate. (S)-Malate + NAD+ <=> Oxaloacetate + NADH + H+ (R00342, EC 1.1.1.37). Catalysed by malate dehydrogenase: mdh (SPO0349).

CAM (Crassulacean acid metabolism), light (module M00169, complete in this genome)
1. (S)-Malate <=> Pyruvate + CO2. (S)-Malate + NADP+ <=> Pyruvate + CO2 + NADPH + H+ (R00216, EC 1.1.1.40). Catalysed by malate dehydrogenase (oxaloacetate-decarboxylating)(NADP+): maeB (SPO0012), SPO2932.
2. Pyruvate <=> Phosphoenolpyruvate. ATP + Pyruvate + Orthophosphate <=> AMP + Phosphoenolpyruvate + Diphosphate (R00206, EC 2.7.9.1). Catalysed by pyruvate, orthophosphate dikinase: ppdK (SPO1359).

3-Hydroxypropionate bi-cycle (module M00376, partly present)
1. Acetyl-CoA <=> Malonyl-CoA. ATP + Acetyl-CoA + HCO3- <=> ADP + Orthophosphate + Malonyl-CoA (R00742, EC 6.4.1.2). Catalysed by acetyl-CoA carboxylase, biotin carboxylase subunit: accC (SPO1010); acetyl-CoA carboxylase carboxyl transferase subunit alpha: accA (SPO3616); acetyl-CoA carboxylase carboxyl transferase subunit beta: accD (SPO3817); acetyl-CoA carboxylase biotin carboxyl carrier protein: accB (SPO1011), SPO2542.
2. Malonyl-CoA <=> 3-Oxopropanoate. Reaction R00740. No gene is listed for this step.
3. 3-Oxopropanoate <=> 3-Hydroxypropanoate. Reaction R09289. No gene is listed for this step.
4. 3-Hydroxypropanoate <=> 3-Hydroxypropionyl-CoA. Reaction R09286. No gene is listed for this step.
5. 3-Hydroxypropionyl-CoA <=> Propenoyl-CoA. 3-Hydroxypropionyl-CoA <=> Propenoyl-CoA + H2O (R03045, EC 4.2.1.17). Catalysed by 3-hydroxyacyl-CoA dehydrogenase / enoyl-CoA hydratase / 3-hydroxybutyryl-CoA epimerase: fabJ-1 (SPO2920), fabJ-2 (SPOA0424).
6. Propenoyl-CoA <=> Propanoyl-CoA. Propanoyl-CoA + NADP+ <=> Propenoyl-CoA + NADPH + H+ (R00919, EC 1.3.1.-). Catalysed by acrylyl-CoA reductase (NADPH): acuI (SPO1914).
7. Propanoyl-CoA <=> (S)-Methylmalonyl-CoA. Reaction R01859 (pccA, pccB), as in step 12 of module M00373.
8. (S)-Methylmalonyl-CoA <=> (R)-Methylmalonyl-CoA. Reaction R02765 (SPO0932), as in step 13 of module M00373.
9. (R)-Methylmalonyl-CoA <=> Succinyl-CoA. Reaction R00833 (SPO1105), as in step 14 of module M00373.
10. Succinyl-CoA <=> Succinate. Reaction R00406. No gene is listed for this step.
11. Succinate <=> Fumarate. Quinone + Succinate <=> Hydroquinone + Fumarate (R02164, EC 1.3.5.1). Catalysed by succinate dehydrogenase flavoprotein subunit: sdhA (SPO0360); succinate dehydrogenase iron-sulfur subunit: sdhB (SPO0361); succinate dehydrogenase cytochrome b subunit: sdhC (SPO0358); succinate dehydrogenase membrane anchor subunit: sdhD (SPO0359).
12. Fumarate <=> (S)-Malate. (S)-Malate <=> Fumarate + H2O (R01082, EC 4.2.1.2). Catalysed by fumarate hydratase, class I: SPO1498; fumarate hydratase, class II: fumC (SPO1905).
13. (S)-Malate <=> L-Malyl-CoA. Reaction R00406. No gene is listed for this step.
14. L-Malyl-CoA <=> Acetyl-CoA + Glyoxylate. Reaction R00473 (SPO1565, mclA), as in step 10 of module M00373.
15. From the product of step 6: Propanoyl-CoA <=> L-erythro-3-Methylmalyl-CoA. Reaction R00934 (SPO1565, mclA), as in step 9 of module M00373.
16. L-erythro-3-Methylmalyl-CoA <=> 2-Methylfumaryl-CoA. Reaction R05076 (SPO0355), as in step 8 of module M00373.
17. 2-Methylfumaryl-CoA <=> 3-Methylfumaryl-CoA. Reaction R09283. No gene is listed for this step.
18. 3-Methylfumaryl-CoA <=> (3S)-Citramalyl-CoA. 3-Methylfumaryl-CoA + H2O <=> (3S)-Citramalyl-CoA (R09282, EC 4.2.1.153). Catalysed by 3-methylfumaryl-CoA hydratase: SPO1598.
19. (3S)-Citramalyl-CoA <=> Acetyl-CoA + Pyruvate (R00237, EC 4.1.3.25). Catalysed by malyl-CoA/(S)-citramalyl-CoA lyase: SPO1565, mclA.

Reductive pentose phosphate cycle (Calvin cycle) (module M00165, partly present)
1. CO2 + D-Ribulose 1,5-bisphosphate <=> 3-Phospho-D-glycerate. Reaction R00024. No gene is listed for this step.
2. 3-Phospho-D-glycerate <=> 3-Phospho-D-glyceroyl phosphate. ATP + 3-Phospho-D-glycerate <=> ADP + 3-Phospho-D-glyceroyl phosphate (R01512, EC 2.7.2.3). Catalysed by phosphoglycerate kinase: pgk (SPO2235).
3. 3-Phospho-D-glyceroyl phosphate <=> D-Glyceraldehyde 3-phosphate. D-Glyceraldehyde 3-phosphate + Orthophosphate + NAD+ <=> 3-Phospho-D-glyceroyl phosphate + NADH + H+ (R01061, EC 1.2.1.12). Catalysed by glyceraldehyde 3-phosphate dehydrogenase (phosphorylating): gap-1 (SPO0701), gap-2 (SPO0875), gap-3 (SPO2198).
4. D-Glyceraldehyde 3-phosphate <=> Glycerone phosphate (R01015, EC 5.3.1.1). Catalysed by triosephosphate isomerase (TIM): tpiA (SPO2621).
5. D-Glyceraldehyde 3-phosphate + Glycerone phosphate <=> D-Fructose 1,6-bisphosphate. D-Fructose 1,6-bisphosphate <=> Glycerone phosphate + D-Glyceraldehyde 3-phosphate (R01068, EC 4.1.2.13). Catalysed by fructose-bisphosphate aldolase, class I: fda (SPO1899).
6. D-Fructose 1,6-bisphosphate <=> D-Fructose 6-phosphate. D-Fructose 1,6-bisphosphate + H2O <=> D-Fructose 6-phosphate + Orthophosphate (R00762, EC 3.1.3.11). Catalysed by fructose-1,6-bisphosphatase II / sedoheptulose-1,7-bisphosphatase: glpX (SPO1733).
7. D-Fructose 6-phosphate + D-Glyceraldehyde 3-phosphate <=> D-Erythrose 4-phosphate + D-Xylulose 5-phosphate. Reaction R01067 (tkt), as in step 1 of module M00007.
8. D-Erythrose 4-phosphate + Glycerone phosphate <=> Sedoheptulose 1,7-bisphosphate. Sedoheptulose 1,7-bisphosphate <=> Glycerone phosphate + D-Erythrose 4-phosphate (R01829, EC 4.1.2.13). Catalysed by fructose-bisphosphate aldolase, class I: fda.
9. From the product of step 7: D-Erythrose 4-phosphate + D-Fructose 6-phosphate <=> Sedoheptulose 7-phosphate + D-Glyceraldehyde 3-phosphate. Reaction R08575 (fsaB), as in step 2 of module M00007.
10. From the product of step 8: Sedoheptulose 1,7-bisphosphate <=> Sedoheptulose 7-phosphate. Sedoheptulose 1,7-bisphosphate + H2O <=> Sedoheptulose 7-phosphate + Orthophosphate (R01845, EC 3.1.3.11, 3.1.3.37). Catalysed by fructose-1,6-bisphosphatase II / sedoheptulose-1,7-bisphosphatase: glpX.
11. Sedoheptulose 7-phosphate + D-Glyceraldehyde 3-phosphate <=> D-Ribose 5-phosphate + D-Xylulose 5-phosphate. Reaction R01641 (tkt), as in step 3 of module M00007.
12. D-Ribose 5-phosphate <=> D-Ribulose 5-phosphate. Reaction R01056 (rpiA, rpiB), as in step 5 of module M00007.
13. From the product of step 11: D-Xylulose 5-phosphate <=> D-Ribulose 5-phosphate. Reaction R01529 (rpe), as in step 4 of module M00007.
14. D-Ribulose 5-phosphate <=> D-Ribulose 1,5-bisphosphate. Reaction R01523. No gene is listed for this step.

Methylaspartate cycle (module M00740, partly present)
1. Oxaloacetate + Acetyl-CoA <=> Citrate. Citrate + CoA <=> Acetyl-CoA + H2O + Oxaloacetate (R00351, EC 2.3.3.1). Catalysed by citrate synthase: gltA (SPO2157).
2. Citrate <=> cis-Aconitate. Citrate <=> cis-Aconitate + H2O (R01325, EC 4.2.1.3). Catalysed by aconitate hydratase: acnA (SPO2312).
3. cis-Aconitate <=> Isocitrate. Isocitrate <=> cis-Aconitate + H2O (R01900, EC 4.2.1.3). Catalysed by aconitate hydratase: acnA.
4. Isocitrate <=> Oxalosuccinate. Isocitrate + NADP+ <=> Oxalosuccinate + NADPH + H+ (R01899, EC 1.1.1.42). Catalysed by isocitrate dehydrogenase: icd (SPOA0315).
5. Oxalosuccinate <=> 2-Oxoglutarate. Oxalosuccinate <=> 2-Oxoglutarate + CO2 (R00268, EC 1.1.1.42). Catalysed by isocitrate dehydrogenase: icd.
6. 2-Oxoglutarate <=> L-Glutamate. L-Glutamate + NADP+ + H2O <=> 2-Oxoglutarate + Ammonia + NADPH + H+ (R00248, EC 1.4.1.13, 1.4.1.3). Catalysed by glutamate dehydrogenase (NAD(P)+): SPO1743; glutamate synthase (NADPH) large chain: gltB (SPO3768); glutamate synthase (NADPH) small chain: gltD (SPO3770).
7. L-Glutamate <=> L-threo-3-Methylaspartate. Reaction R00262. No gene is listed for this step.
8. L-threo-3-Methylaspartate <=> Mesaconate. Reaction R03696. No gene is listed for this step.
9. Mesaconate <=> 2-Methylfumaryl-CoA. Reaction R10904. No gene is listed for this step.
10. 2-Methylfumaryl-CoA <=> L-erythro-3-Methylmalyl-CoA. Reaction R05076 (SPO0355), as in step 8 of module M00373.
11. L-erythro-3-Methylmalyl-CoA <=> Glyoxylate. Reaction R00934 (SPO1565, mclA), as in step 9 of module M00373.
12. Glyoxylate + Acetyl-CoA <=> L-Malyl-CoA. Reaction R00473 (SPO1565, mclA), as in step 10 of module M00373.
13. L-Malyl-CoA <=> (S)-Malate. Reaction R10612 (citE), as in step 11 of module M00373.
14. (S)-Malate <=> Oxaloacetate. Reaction R00342 (mdh), as in step 2 of module M00168.

Pentose phosphate pathway (Pentose phosphate cycle) (module M00004, partly present)
1. beta-D-Glucose 6-phosphate <=> D-Glucono-1,5-lactone 6-phosphate. Reaction R02736 (zwf-1, zwf-2), as in step 1 of module M00008. Alternatively: beta-D-Glucose 6-phosphate + NAD+ <=> D-Glucono-1,5-lactone 6-phosphate + NADH + H+ (R10907, EC 1.1.1.363). Catalysed by glucose-6-phosphate 1-dehydrogenase: zwf-1, zwf-2.
2. D-Glucono-1,5-lactone 6-phosphate <=> 6-Phospho-D-gluconate. Reaction R02035 (pgl), as in step 2 of module M00008.
3. 6-Phospho-D-gluconate <=> D-Ribulose 5-phosphate. Reaction R01528 or R10221. No gene is listed for this step.
4. D-Ribulose 5-phosphate <=> D-Xylulose 5-phosphate. Reaction R01529 (rpe), as in step 4 of module M00007.
5. From the product of step 3: D-Ribulose 5-phosphate <=> D-Ribose 5-phosphate. Reaction R01056 (rpiA, rpiB), as in step 5 of module M00007.
6. D-Ribose 5-phosphate + D-Xylulose 5-phosphate <=> Sedoheptulose 7-phosphate + D-Glyceraldehyde 3-phosphate. Reaction R01641 (tkt), as in step 3 of module M00007.
7. Sedoheptulose 7-phosphate + D-Glyceraldehyde 3-phosphate <=> D-Erythrose 4-phosphate + D-Fructose 6-phosphate. Reaction R08575 (fsaB), as in step 2 of module M00007.
8. D-Erythrose 4-phosphate + D-Xylulose 5-phosphate <=> D-Fructose 6-phosphate + D-Glyceraldehyde 3-phosphate. Reaction R01067 (tkt), as in step 1 of module M00007.
9. D-Fructose 6-phosphate <=> alpha-D-Glucose 6-phosphate. alpha-D-Glucose 6-phosphate <=> D-Fructose 6-phosphate (R13199, EC 5.3.1.9). Catalysed by glucose-6-phosphate isomerase: pgi (SPO2046).
10. alpha-D-Glucose 6-phosphate <=> beta-D-Glucose 6-phosphate (R02739, EC 5.3.1.9). Catalysed by glucose-6-phosphate isomerase: pgi.

Reductive citrate cycle (Arnon-Buchanan cycle) (module M00173, partly present)
1. Acetyl-CoA <=> Pyruvate. Reaction R01196 or R10866. No gene is listed for this step.
2. Pyruvate <=> Phosphoenolpyruvate. Reaction R00206 (ppdK), as in step 2 of module M00169.
3. Phosphoenolpyruvate <=> Oxaloacetate. Reaction R00345 (ppc), as in step 1 of module M00168.
  Alternative to steps 2-3: Pyruvate <=> Oxaloacetate. ATP + Pyruvate + HCO3- <=> ADP + Orthophosphate + Oxaloacetate (R00344, EC 6.4.1.1). Catalysed by pyruvate carboxylase: pyc (SPO1171).
4. Oxaloacetate <=> (S)-Malate. Reaction R00342 (mdh), as in step 2 of module M00168.
5. (S)-Malate <=> Fumarate. Reaction R01082 (SPO1498, fumC), as in step 12 of module M00376.
6. Fumarate <=> Succinate. Reaction R02164 (sdhA, sdhB, sdhC, sdhD), as in step 11 of module M00376.
7. Succinate <=> Succinyl-CoA. ATP + Succinate + CoA <=> ADP + Orthophosphate + Succinyl-CoA (R00405, EC 6.2.1.5). Catalysed by succinyl-CoA synthetase alpha subunit: sucD (SPO0346); succinyl-CoA synthetase beta subunit: SPO0347.
8. Succinyl-CoA <=> 2-Oxoglutarate. Reaction R01197. No gene is listed for this step.
9. 2-Oxoglutarate <=> Isocitrate. Isocitrate + NADP+ <=> 2-Oxoglutarate + CO2 + NADPH + H+ (R00267, EC 1.1.1.42). Catalysed by isocitrate dehydrogenase: icd.
10. Isocitrate <=> cis-Aconitate. Reaction R01900 (acnA), as in step 3 of module M00740.
11. cis-Aconitate <=> Citrate. Reaction R01325 (acnA), as in step 2 of module M00740.
12. Citrate <=> (3S)-Citryl-CoA. Reaction R01322. No gene is listed for this step.
13. (3S)-Citryl-CoA <=> Oxaloacetate + Acetyl-CoA. Reaction R00354. No gene is listed for this step.

Formaldehyde assimilation, serine pathway (module M00346, partly present)
1. Glycine <=> L-Serine. 5,10-Methylenetetrahydrofolate + Glycine + H2O <=> Tetrahydrofolate + L-Serine (R00945, EC 2.1.2.1). Catalysed by glycine hydroxymethyltransferase: glyA-1 (SPO1572), glyA-2 (SPO2940), glyA-3 (SPO3529).
2. L-Serine <=> Hydroxypyruvate. L-Serine + Glyoxylate <=> Hydroxypyruvate + Glycine (R00588, EC 2.6.1.45). Catalysed by alanine-glyoxylate transaminase / serine-glyoxylate transaminase / serine-pyruvate transaminase: SPO3029, SPOA0144.
3. Hydroxypyruvate <=> D-Glycerate. D-Glycerate + NAD+ <=> Hydroxypyruvate + NADH + H+ (R01388, EC 1.1.1.26, 1.1.1.81). Catalysed by glyoxylate reductase: SPO0632; glyoxylate/hydroxypyruvate reductase: SPO0415.
4. D-Glycerate <=> 2-Phospho-D-glycerate. D-Glycerate + ATP <=> 2-Phospho-D-glycerate + ADP (R08572, EC 2.7.1.165). Catalysed by glycerate 2-kinase: SPO1564, SPO2993.
5. 2-Phospho-D-glycerate <=> Phosphoenolpyruvate. 2-Phospho-D-glycerate <=> Phosphoenolpyruvate + H2O (R00658, EC 4.2.1.11). Catalysed by enolase 1/2/3: eno (SPO2474).
6. Phosphoenolpyruvate <=> Oxaloacetate. Reaction R00345 (ppc), as in step 1 of module M00168.
7. Oxaloacetate <=> (S)-Malate. Reaction R00342 (mdh), as in step 2 of module M00168.
8. (S)-Malate <=> L-Malyl-CoA. ATP + (S)-Malate + CoA <=> ADP + Orthophosphate + L-Malyl-CoA (R01256, EC 6.2.1.9). Catalysed by malate-CoA ligase subunit alpha: SPO1569; malate-CoA ligase subunit beta: SPO1568.
9. L-Malyl-CoA <=> Glyoxylate. Reaction R00473 (SPO1565, mclA), as in step 10 of module M00373.
10. Glyoxylate <=> Glycine. Reaction R00588 (SPO3029, SPOA0144), as in step 2 of module M00346.

Phenylacetate degradation, phenylaxetate => acetyl-CoA/succinyl-CoA (module M00878, partly present)
1. Phenylacetic acid <=> Phenylacetyl-CoA. ATP + Phenylacetic acid + CoA <=> AMP + Diphosphate + Phenylacetyl-CoA (R02539, EC 6.2.1.30). Catalysed by phenylacetate-CoA ligase: paaF (SPO0742).
2. Phenylacetyl-CoA <=> 2-(1,2-Epoxy-1,2-dihydrophenyl)acetyl-CoA. Phenylacetyl-CoA + Oxygen + NADPH + H+ <=> 2-(1,2-Epoxy-1,2-dihydrophenyl)acetyl-CoA + H2O + NADP+ (R09838, EC 1.14.13.149). Catalysed by ring-1,2-phenylacetyl-CoA epoxidase subunit PaaA: SPO0752, paaG (SPO0757); ring-1,2-phenylacetyl-CoA epoxidase subunit PaaB: paaH (SPO0756); ring-1,2-phenylacetyl-CoA epoxidase subunit PaaC: paaI (SPO0755); ring-1,2-phenylacetyl-CoA epoxidase subunit PaaD: paaJ (SPO0754); ring-1,2-phenylacetyl-CoA epoxidase subunit PaaE: paaK (SPO0753).
3. 2-(1,2-Epoxy-1,2-dihydrophenyl)acetyl-CoA <=> 2-Oxepin-2(3H)-ylideneacetyl-CoA (R09837, EC 5.3.3.18). Catalysed by 2-(1,2-epoxy-1,2-dihydrophenyl)acetyl-CoA isomerase: paaB (SPO0740), SPO1882.
4. 2-Oxepin-2(3H)-ylideneacetyl-CoA <=> 3-Oxo-5,6-dehydrosuberyl-CoA semialdehyde. 2-Oxepin-2(3H)-ylideneacetyl-CoA + H2O <=> 3-Oxo-5,6-dehydrosuberyl-CoA semialdehyde (R09836, EC 3.3.2.12). Catalysed by oxepin-CoA hydrolase / 3-oxo-5,6-dehydrosuberyl-CoA semialdehyde dehydrogenase: paaZ (SPO0735).
5. 3-Oxo-5,6-dehydrosuberyl-CoA semialdehyde <=> 3-Oxo-5,6-dehydrosuberyl-CoA. 3-Oxo-5,6-dehydrosuberyl-CoA semialdehyde + NADP+ + H2O <=> 3-Oxo-5,6-dehydrosuberyl-CoA + NADPH + H+ (R09820, EC 1.2.1.91). Catalysed by oxepin-CoA hydrolase / 3-oxo-5,6-dehydrosuberyl-CoA semialdehyde dehydrogenase: paaZ.
6. 3-Oxo-5,6-dehydrosuberyl-CoA <=> 5-Carboxy-2-pentenoyl-CoA. 3-Oxo-5,6-dehydrosuberyl-CoA + CoA <=> 5-Carboxy-2-pentenoyl-CoA + Acetyl-CoA (R09839, EC 2.3.1.223). Catalysed by 2-(1,2-epoxy-1,2-dihydrophenyl)acetyl-CoA isomerase: paaB, SPO1882.
7. 5-Carboxy-2-pentenoyl-CoA <=> (3S)-3-Hydroxyadipyl-CoA. 5-Carboxy-2-pentenoyl-CoA + H2O <=> (3S)-3-Hydroxyadipyl-CoA (R06942, EC 4.2.1.17). Catalysed by 3-hydroxyacyl-CoA dehydrogenase / enoyl-CoA hydratase / 3-hydroxybutyryl-CoA epimerase: fabJ-1, fabJ-2.
8. (3S)-3-Hydroxyadipyl-CoA <=> 3-Oxoadipyl-CoA. (3S)-3-Hydroxyadipyl-CoA + NAD+ <=> 3-Oxoadipyl-CoA + NADH + H+ (R06941, EC 1.1.1.157, 1.1.1.35). Catalysed by 3-hydroxybutyryl-CoA dehydrogenase: bhbD (SPO0717), SPO1467; 3-hydroxyacyl-CoA dehydrogenase / enoyl-CoA hydratase / 3-hydroxybutyryl-CoA epimerase: fabJ-1, fabJ-2.
9. 3-Oxoadipyl-CoA <=> Succinyl-CoA. Succinyl-CoA + Acetyl-CoA <=> CoA + 3-Oxoadipyl-CoA (R00829, EC 2.3.1.16, 2.3.1.174). Catalysed by acetyl-CoA acyltransferase: SPO0773; 3-oxoadipyl-CoA thiolase: SPO0758.

Denitrification, nitrate => nitrogen (module M00529, partly present)
1. Nitrate <=> Nitrite. Reaction R00798. No gene is listed for this step.
2. Nitrite <=> Nitric oxide. Nitric oxide + H2O + Ferricytochrome c <=> Nitrite + Ferrocytochrome c + H+ (R00783, EC 1.7.2.1). Catalysed by nitrite reductase (NO-forming) / hydroxylamine reductase: nirS (SPOA0220). Alternatively: Nitric oxide + H2O + Oxidized azurin <=> Nitrite + Reduced azurin + H+ (R00785, EC 1.7.2.1). Catalysed by nitrite reductase (NO-forming) / hydroxylamine reductase: nirS.
3. Nitric oxide <=> Nitrous oxide. 2 Nitric oxide + 2 Ferrocytochrome c + 2 H+ <=> Nitrous oxide + 2 Ferricytochrome c + H2O (R00294, EC 1.7.2.5). Catalysed by nitric oxide reductase subunit C: norC (SPOA0217); nitric oxide reductase subunit B: norB (SPOA0216).
4. Nitrous oxide <=> Nitrogen. Nitrogen + 2 Ferricytochrome c + H2O <=> Nitrous oxide + 2 Ferrocytochrome c + 2 H+ (R02804, EC 1.7.2.4). Catalysed by nitrous-oxide reductase: nosZ (SPOA0050).

Homoprotocatechuate degradation, homoprotocatechuate => 2-oxohept-3-enedioate (module M00533, partly present)
1. 3,4-Dihydroxyphenylacetate <=> 2-Hydroxy-5-carboxymethylmuconate semialdehyde. 3,4-Dihydroxyphenylacetate + Oxygen <=> 2-Hydroxy-5-carboxymethylmuconate semialdehyde (R03303, EC 1.13.11.15). Catalysed by 3,4-dihydroxyphenylacetate 2,3-dioxygenase: hpcB (SPOA0026).
2. 2-Hydroxy-5-carboxymethylmuconate semialdehyde <=> 5-Carboxymethyl-2-hydroxymuconate. 2-Hydroxy-5-carboxymethylmuconate semialdehyde + NAD+ + H2O <=> 5-Carboxymethyl-2-hydroxymuconate + NADH + H+ (R04418, EC 1.2.1.60). Catalysed by 5-carboxymethyl-2-hydroxymuconic-semialdehyde dehydrogenase: hpcC (SPOA0027).
3. 5-Carboxymethyl-2-hydroxymuconate <=> 5-Carboxy-2-oxohept-3-enedioate (R04379, EC 5.3.3.10). Catalysed by 5-carboxymethyl-2-hydroxymuconate isomerase: hpcD (SPOA0320).
4. 5-Carboxy-2-oxohept-3-enedioate <=> 2-Hydroxyhepta-2,4-dienedioate. Reaction R04380. No gene is listed for this step.
5. 2-Hydroxyhepta-2,4-dienedioate <=> 2-Oxohept-3-enedioate. Reaction R04134. No gene is listed for this step.

Catechol ortho-cleavage, catechol => 3-oxoadipate (module M00568, partly present)
1. Catechol <=> cis,cis-Muconate. Reaction R00817. No gene is listed for this step.
2. cis,cis-Muconate <=> (S)-5-Oxo-2,5-dihydrofuran-2-acetate (R06989, EC 5.5.1.1). Catalysed by muconate cycloisomerase: catB (SPO3667).
3. (S)-5-Oxo-2,5-dihydrofuran-2-acetate <=> 2-Oxo-2,3-dihydrofuran-5-acetate. Reaction R06990. No gene is listed for this step.
4. 2-Oxo-2,3-dihydrofuran-5-acetate <=> 3-Oxoadipate. 2-Oxo-2,3-dihydrofuran-5-acetate + H2O <=> 3-Oxoadipate (R02991, EC 3.1.1.24). Catalysed by 3-oxoadipate enol-lactonase: catD (SPOA0434).

Further reactions
  Crotonoyl-CoA <=> (S)-3-Hydroxybutanoyl-CoA. (S)-3-Hydroxybutanoyl-CoA <=> Crotonoyl-CoA + H2O (R03026, EC 4.2.1.17). Catalysed by 3-hydroxyacyl-CoA dehydrogenase / enoyl-CoA hydratase / 3-hydroxybutyryl-CoA epimerase: fabJ-1, fabJ-2.
  (S)-3-Hydroxybutanoyl-CoA <=> Acetoacetyl-CoA. (S)-3-Hydroxybutanoyl-CoA + NAD+ <=> Acetoacetyl-CoA + NADH + H+ (R01975, EC 1.1.1.35). Catalysed by 3-hydroxyacyl-CoA dehydrogenase / enoyl-CoA hydratase / 3-hydroxybutyryl-CoA epimerase: fabJ-1, fabJ-2; 3-hydroxyacyl-CoA dehydrogenase: SPO0739, SPO0772.
  Catechol <=> 2-Hydroxymuconate semialdehyde. Catechol + Oxygen <=> 2-Hydroxymuconate semialdehyde (R00816, EC 1.13.11.2). Catalysed by catechol 2,3-dioxygenase: bphC3 (SPO0391).
  2-Hydroxymuconate <=> gamma-Oxalocrotonate (R03966, EC 5.3.2.6). Catalysed by 4-oxalocrotonate tautomerase: SPO1193, SPOA0340.
  4-Methylcatechol <=> 2-Hydroxy-5-methyl-cis,cis-muconic semialdehyde. 4-Methylcatechol + Oxygen <=> 2-Hydroxy-5-methyl-cis,cis-muconic semialdehyde (R05295, EC 1.13.11.2). Catalysed by catechol 2,3-dioxygenase: bphC3.
  2-Hydroxy-5-methyl-cis,cis-muconate <=> 2-Oxo-5-methyl-cis-muconate (R05389, EC 5.3.2.6). Catalysed by 4-oxalocrotonate tautomerase: SPO1193, SPOA0340.
  5-Oxopentanoate <=> Glutarate. 5-Oxopentanoate + NAD+ + H2O <=> Glutarate + NADH + H+ (R02401, EC 1.2.1.20). Catalysed by succinate-semialdehyde dehydrogenase / glutarate-semialdehyde dehydrogenase: gabD-2 (SPO3328), gabD-3 (SPOA0275).
  Glutaryl-CoA <=> Crotonoyl-CoA. Glutaryl-CoA + Electron-transferring flavoprotein <=> Crotonoyl-CoA + Reduced electron-transferring flavoprotein + CO2 (R02488, EC 1.3.8.6). Catalysed by glutaryl-CoA dehydrogenase: gcdH (SPO1955).
  L-Pipecolate <=> (S)-2,3,4,5-Tetrahydropyridine-2-carboxylate. (S)-2,3,4,5-Tetrahydropyridine-2-carboxylate <=> L-Pipecolate (R08414). Catalysed by L-pipecolate oxidase: SPO0587.
  L-2-Aminoadipate 6-semialdehyde <=> L-2-Aminoadipate (R13037). Catalysed by L-aminoadipate-semialdehyde dehydrogenase: aasadh (SPO0235).
  trans-Cinnamate <=> cis-3-(3-Carboxyethenyl)-3,5-cyclohexadiene-1,2-diol. trans-Cinnamate + Oxygen + NADH + H+ <=> cis-3-(3-Carboxyethenyl)-3,5-cyclohexadiene-1,2-diol + NAD+ (R06783, EC 1.14.12.19). Catalysed by 3-phenylpropionate/trans-cinnamate dioxygenase ferredoxin reductase component: SPO3737.
  trans-3-Hydroxycinnamate <=> trans-2,3-Dihydroxycinnamate. trans-3-Hydroxycinnamate + Oxygen + NADH + H+ <=> trans-2,3-Dihydroxycinnamate + H2O + NAD+ (R06787, EC 1.14.13.127). Catalysed by 3-(3-hydroxy-phenyl)propionate hydroxylase: SPO0682.
  Acetate <=> Acetyl-CoA. ATP + Acetate + CoA <=> AMP + Diphosphate + Acetyl-CoA (R00235, EC 6.2.1.1). Catalysed by acetyl-CoA synthetase: acs (SPO1813), acsA (SPO2791).
  Formate + Tetrahydrofolate <=> 10-Formyltetrahydrofolate. Tetrahydrofolate + Formate + ATP <=> ADP + Orthophosphate + 10-Formyltetrahydrofolate (R00943, EC 6.3.4.3). Catalysed by formate--tetrahydrofolate ligase: fhs-1 (SPO1557), fhs-2 (SPO3103).
  10-Formyltetrahydrofolate <=> 5,10-Methenyltetrahydrofolate. 5,10-Methenyltetrahydrofolate + H2O <=> 10-Formyltetrahydrofolate + H+ (R01655, EC 3.5.4.9). Catalysed by methylenetetrahydrofolate dehydrogenase (NADP+) / methenyltetrahydrofolate cyclohydrolase: SPO1559, folD (SPO1560), SPO3101.
  5,10-Methenyltetrahydrofolate <=> 5,10-Methylenetetrahydrofolate. 5,10-Methylenetetrahydrofolate + NADP+ <=> 5,10-Methenyltetrahydrofolate + NADPH (R01220, EC 1.5.1.5). Catalysed by methylenetetrahydrofolate dehydrogenase (NADP+) / methenyltetrahydrofolate cyclohydrolase: SPO1559, folD, SPO3101.
  5,10-Methylenetetrahydrofolate <=> 5-Methyltetrahydrofolate. 5-Methyltetrahydrofolate + NAD+ <=> 5,10-Methylenetetrahydrofolate + NADH + H+ (R07168, EC 1.5.1.54). Catalysed by methylenetetrahydrofolate reductase (NADH): SPO1862, metF (SPO3016).
  Maleic acid <=> Fumarate (R01087, EC 5.2.1.1). Catalysed by maleate isomerase: eutA (SPO1143), SPO1698, SPO2437, SPO2450, SPOA0117.
  (2R)-3-Sulfolactate <=> 3-Sulfopyruvate. (2R)-3-Sulfolactate + NAD+ <=> 3-Sulfopyruvate + NADH + H+ (R07136, EC 1.1.1.37). Catalysed by malate dehydrogenase: mdh.
  D-Galactonate <=> 2-Dehydro-3-deoxy-D-galactonate. D-Galactonate <=> 2-Dehydro-3-deoxy-D-galactonate + H2O (R03033, EC 4.2.1.6). Catalysed by galactonate dehydratase: SPOA0428.
  L-Aspartate <=> 4-Phospho-L-aspartate. ATP + L-Aspartate <=> ADP + 4-Phospho-L-aspartate (R00480, EC 2.7.2.4). Catalysed by aspartate kinase: SPO3035.
  4-Phospho-L-aspartate <=> L-Aspartate 4-semialdehyde. L-Aspartate 4-semialdehyde + Orthophosphate + NADP+ <=> 4-Phospho-L-aspartate + NADPH + H+ (R02291, EC 1.2.1.11). Catalysed by aspartate-semialdehyde dehydrogenase: asd (SPO3712).
  Trimethylamine <=> 2-(Methylthio)ethanesulfonate. Trimethylamine + Coenzyme M <=> 2-(Methylthio)ethanesulfonate + Dimethylamine (R09124, EC 2.1.1.250). Catalysed by trimethylamine---corrinoid protein Co-methyltransferase: SPO0167, SPO0565, SPO1602, SPO2108, SPO2134, SPO2750, SPOA0313.
  2-Dehydro-3-deoxy-D-gluconate <=> 2-Dehydro-3-deoxy-6-phospho-D-gluconate. ATP + 2-Dehydro-3-deoxy-D-gluconate <=> ADP + 2-Dehydro-3-deoxy-6-phospho-D-gluconate (R01541, EC 2.7.1.45). Catalysed by 2-dehydro-3-deoxygluconokinase: kdgK (SPO2420), SPOA0331.
  S,S-Dimethyl-beta-propiothetin <=> Dimethyl sulfide + Acrylic acid (R02574, EC 4.4.1.3). Catalysed by dimethylpropiothetin dethiomethylase: dddQ (SPO1596); dimethylpropiothetin dethiomethylase: dddP (SPO2299); dimethylpropiothetin dethiomethylase: dddW (SPO0453).
  3-Oxopropanoate <=> Acetyl-CoA. 3-Oxopropanoate + CoA + NAD+ <=> Acetyl-CoA + CO2 + NADH + H+ (R00705, EC 1.2.1.18, 1.2.1.27). Catalysed by malonate-semialdehyde dehydrogenase (acetylating) / methylmalonate-semialdehyde dehydrogenase: mmsA (SPO2203).
  3-Oxopropanoate <=> Acetyl-CoA. 3-Oxopropanoate + CoA + NADP+ <=> Acetyl-CoA + CO2 + NADPH + H+ (R00706, EC 1.2.1.18). Catalysed by malonate-semialdehyde dehydrogenase (acetylating) / methylmalonate-semialdehyde dehydrogenase: mmsA.
  Oxaloacetate <=> Phosphoenolpyruvate. ATP + Oxaloacetate <=> ADP + Phosphoenolpyruvate + CO2 (R00341, EC 4.1.1.49). Catalysed by phosphoenolpyruvate carboxykinase (ATP): pckA (SPO0709).
  Sulfate <=> Adenylyl sulfate. ATP + Sulfate <=> Diphosphate + Adenylyl sulfate (R00529, EC 2.7.7.4). Catalysed by sulfate adenylyltransferase: sat (SPO0900).
  3'-Phosphoadenylyl sulfate <=> Sulfite. Thioredoxin + 3'-Phosphoadenylyl sulfate <=> Thioredoxin disulfide + Sulfite + Adenosine 3',5'-bisphosphate (R02021, EC 1.8.4.8). Catalysed by phosphoadenosine phosphosulfate reductase: cysH (SPO2635).
  Sulfite <=> Hydrogen sulfide. Hydrogen sulfide + 3 NADP+ + 3 H2O <=> Sulfite + 3 NADPH + 3 H+ (R00858, EC 1.8.1.2). Catalysed by sulfite reductase (NADPH) hemoprotein beta-component: SPO2634.
  Hydroxylamine <=> Nitrite. Hydroxylamine + H2O + 4 Ferricytochrome c <=> Nitrite + 4 Ferrocytochrome c + 5 H+ (R10164, EC 1.7.2.6). Catalysed by hydroxylamine dehydrogenase: SPOA0201.
  Thiosulfate <=> Sulfate. Thiosulfate + 5 H2O + 8 Ferricytochrome c <=> 2 Sulfate + 8 Ferrocytochrome c + 10 H+ (R10151). Catalysed by L-cysteine S-thiosulfotransferase: soxA (SPO0996); L-cysteine S-thiosulfotransferase: soxX (SPO0993); S-sulfosulfanyl-L-cysteine sulfohydrolase: soxB (SPO0997); sulfane dehydrogenase subunit SoxC: soxC (SPO0998); sulfur-oxidizing protein SoxY: soxY (SPO0994), SPO1524; sulfur-oxidizing protein SoxZ: soxZ (SPO0995); S-disulfanyl-L-cysteine oxidoreductase SoxD: soxD (SPO0999).
  Hydrogen sulfide <=> Sulfur. Hydrogen sulfide + 2 Ferricytochrome c <=> Sulfur + 2 Ferrocytochrome c + 2 H+ (R09499, EC 1.8.2.3). Catalysed by sulfide dehydrogenase [flavocytochrome c] flavoprotein chain: soxF (SPO1001).
  (Z)-But-2-ene-1,2,3-tricarboxylate <=> (2S,3R)-3-Hydroxybutane-1,2,3-tricarboxylate. (2S,3R)-3-Hydroxybutane-1,2,3-tricarboxylate <=> (Z)-But-2-ene-1,2,3-tricarboxylate + H2O (R04425, EC 4.2.1.99). Catalysed by aconitate hydratase A / 2-methylisocitrate dehydratase: acnA.
  Acetaldehyde <=> Acetate. Acetaldehyde + NAD+ + H2O <=> Acetate + NADH + H+ (R00710, EC 1.2.1.3). Catalysed by aldehyde dehydrogenase (NAD+): SPO0097, SPO3368, SPO3382.
  Acetate <=> Acetyl-CoA. ATP + Acetate + CoA <=> ADP + Acetyl-CoA + Orthophosphate (R00229, EC 6.2.1.13). Catalysed by acetate---CoA ligase (ADP-forming): SPO2697, SPOA0388.
  Glycolate <=> Glyoxylate. Glycolate + NADP+ <=> Glyoxylate + NADPH + H+ (R00465, EC 1.1.1.79). Catalysed by glyoxylate/hydroxypyruvate reductase: SPO0415.
  Glycolate <=> Glyoxylate. Glycolate + Oxygen <=> Glyoxylate + Hydrogen peroxide (R00475, EC 1.1.3.15). Catalysed by glycolate dehydrogenase FAD-linked subunit: glcD (SPO3478); glycolate dehydrogenase FAD-binding subunit: glcE (SPO3479); glycolate dehydrogenase iron-sulfur subunit: glcF (SPO3480).
  Glycolate <=> Glyoxylate. Glycolate + Acceptor <=> Glyoxylate + Reduced acceptor (R00476, EC 1.1.99.14). Catalysed by glycolate dehydrogenase FAD-linked subunit: glcD; glycolate dehydrogenase FAD-binding subunit: glcE; glycolate dehydrogenase iron-sulfur subunit: glcF.
